Cardiolipin Biosynthesis CL(i-12:0/i-15:0/18:0/i-21:0) (PW536148)

Organism: Mus musculus
Category: Metabolic
Propagated by homology from PW412421

Description:
Cardiolipin (CL) is an important component of the inner mitochondrial membrane where it constitutes about 20% of the total lipid composition. It is essential for the optimal function of numerous enzymes that are involved in mitochondrial energy metabolism (Wikipedia). Cardiolipin biosynthesis occurs mainly in the mitochondria, but there also exists an alternative synthesis route for CDP-diacylglycerol that takes place in the endoplasmic reticulum. This second route may supplement this pathway. All membrane-localized enzymes are coloured dark green in the image. First, dihydroxyacetone phosphate (or glycerone phosphate) from glycolysis is used by the cytosolic enzyme glycerol-3-phosphate dehydrogenase [NAD(+)] to synthesize sn-glycerol 3-phosphate. Second, the mitochondrial outer membrane enzyme glycerol-3-phosphate acyltransferase esterifies an acyl-group to the sn-1 position of sn-glycerol 3-phosphate to form 1-acyl-sn-glycerol 3-phosphate (lysophosphatidic acid or LPA). Third, the enzyme 1-acyl-sn-glycerol-3-phosphate acyltransferase converts LPA into phosphatidic acid (PA or 1,2-diacyl-sn-glycerol 3-phosphate) by esterifying an acyl-group to the sn-2 position of the glycerol backbone. PA is then transferred to the inner mitochondrial membrane to continue cardiolipin synthesis. Fourth, magnesium-dependent phosphatidate cytidylyltransferase catalyzes the conversion of PA into CDP-diacylglycerol. Fifth, CDP-diacylglycerol--glycerol-3-phosphate 3-phosphatidyltransferase synthesizes phosphatidylglycerophosphate (PGP). Sixth, phosphatidylglycerophosphatase and protein-tyrosine phosphatase dephosphorylates PGP to form phosphatidylglycerol (PG). Last, cardiolipin synthase catalyzes the synthesis of cardiolipin by transferring a phosphatidyl group from a second CDP-diacylglycerol to PG. It requires a divalent metal cation cofactor.

Reactions among these elements:
1. Dihydroxyacetone phosphate + NADH => Glycerol 3-phosphate + NAD; catalysed by Glycerol-3-phosphate dehydrogenase [NAD(+)], cytoplasmic (Gpd1)
2. Isododecanoyl-CoA + Glycerol 3-phosphate => Coenzyme A + LysoPA(i-12:0/0:0); catalysed by Glycerol-3-phosphate acyltransferase
3. LysoPA(i-12:0/0:0) + Isopentadecanoyl-CoA => PA(i-12:0/i-15:0) + Coenzyme A; catalysed by 1-Acyl-sn-glycerol-3-phosphate acyltransferase epsilon
4. Cytidine triphosphate + PA(i-12:0/i-15:0) => Pyrophosphate + CDP-DG(i-12:0/i-15:0); catalysed by Phosphatidate cytidylyltransferase 2
5. CDP-DG(i-12:0/i-15:0) + Glycerol 3-phosphate => PGP(i-12:0/i-15:0) + Cytidine monophosphate; catalysed by CDP-diacylglycerol--glycerol-3-phosphate 3-phosphatidyltransferase, mitochondrial

Proteins:
Glycerol-3-phosphate dehydrogenase [NAD(+)], cytoplasmic (Gpd1, P13707); Glycerol-3-phosphate dehydrogenase [NAD(+)], cytoplasmic (Gpd1, Q5DTS5); 1-Acyl-sn-glycerol-3-phosphate acyltransferase epsilon (Agpat5, Q9D1E8); 1-acyl-sn-glycerol-3-phosphate acyltransferase epsilon (Agpat5, Q8CGN6); Phosphatidate cytidylyltransferase 2 (Cds2, Q99L43); Phosphatidate cytidylyltransferase 2 (Cds2, Q6NSU1); CDP-diacylglycerol--glycerol-3-phosphate 3-phosphatidyltransferase, mitochondrial (Pgs1, Q8BHF7); CDP-diacylglycerol--glycerol-3-phosphate 3-phosphatidyltransferase, mitochondrial (Pgs1, Q8R4R7); Phosphatidylglycerophosphatase and protein-tyrosine phosphatase 1 (Ptpmt1, Q66GT5); Phosphatidylglycerophosphatase and protein-tyrosine phosphatase 1 (Ptpmt1, Q9D622); Glycerol-3-phosphate acyltransferase; Cardiolipin synthase

Genes in the diagram:
Gpam, Crls1

Metabolites:
CDP-DG(i-12:0/i-15:0); Coenzyme A; Cytidine monophosphate; Cytidine triphosphate; Dihydroxyacetone phosphate; Glycerol 3-phosphate; Hydrogen Ion; Isododecanoyl-CoA; Isopentadecanoyl-CoA; LysoPA(i-12:0/0:0); NAD; NADH; PA(i-12:0/i-15:0); PG(16:0/16:0); PGP(i-12:0/i-15:0); Phosphate; Pyrophosphate; Water